SRR9220133.asm1 (Gibbons-Lab/2021_microbiome_course_data): genome-scale metabolic model of an organism or community that the file does not name
File SRR9220133.asm1.xml.gz in the GitHub repository Gibbons-Lab/2021_microbiome_course_data.
Description: This model was built with CarveMe version 1.5.1

The model has 4069 reactions, 2245 metabolites and 1602 genes. Metabolites by compartment: cytosol 1304, periplasm 478, extracellular space 463.
The model file names no subsystems; reactions are grouped by the subsystem or pathway that their identifiers have in BiGG, VMH, KEGG or MetaCyc, so a group may be only a fragment of its pathway.

Subsystems (reactions, genes):
- Exchange and demand reactions: 458, 0
- Transport, Inner Membrane: 406, 334
- Transport, Outer Membrane Porin: 286, 11
- Transport: 230, 246
- Alternate Carbon Metabolism: 211, 254
- Cofactor and Prosthetic Group Biosynthesis: 165, 190
- Glycerophospholipid metabolism: 162, 29
- Nucleotide Salvage Pathway: 151, 130
- Fatty Acid Metabolism: 141, 17
- Inorganic Ion Transport and Metabolism: 110, 111
- PHAs Metabolism: 96, 4
- Transport, Outer Membrane: 93, 27
- Transport, extracellular: 66, 76
- Oxidative Phosphorylation: 60, 119
- Arginine and proline metabolism: 58, 55
- Membrane Lipid Metabolism: 57, 23
- Reactions with no subsystem: 56, 49
- Cell Envelope Biosynthesis: 53, 39
- Nucleotide Metabolism: 48, 20
- Amino Acid Metabolism: 45, 20
- Murein Recycling: 38, 46
- Glycolysis / Gluconeogenesis: 32, 60
- Methionine Metabolism: 32, 27
- Purine and Pyrimidine Biosynthesis: 31, 35
- Nitrogen metabolism: 29, 36
- Tyrosine, Tryptophan, and Phenylalanine Metabolism: 25, 35
- Valine, leucine, and isoleucine metabolism: 24, 31
- Transport, ABC system: 23, 27
- Cofactor and Prosthetic Group Metabolism: 22, 28
- Alternate Carbon and Nitrogen source, Amines and Polyamines Metabolism: 21, 13
- Cysteine Metabolism: 20, 38
- Pyruvate metabolism: 20, 43
- Amino acids and related molecules: 20, 20
- Citric Acid Cycle: 19, 41
- Transport, solvent extrusion: 19, 11
- Carbohydrates and related molecules: 18, 15
- Threonine and Lysine Metabolism: 18, 31
- Glycine and Serine Metabolism: 17, 29
- Butanoate metabolism: 17, 26
- Folate Metabolism: 17, 23
- Histidine metabolism: 15, 14
- Pentose phosphate pathway: 15, 26
- Murein Biosynthesis: 15, 19
- Alternate Carbon and Nitrogen source, Dipeptide Metabolism: 14, 2
- Starch and sucrose metabolism: 13, 13
- ATP-driven transport: 13, 17
- Valine, leucine and isoleucine degradation: 12, 19
- 4 hydroxyphenylacetate catabolism: 11, 9
- Energy Production and Conversion: 11, 9
- Purine metabolism: 11, 10
- Alanine and Aspartate Metabolism: 11, 20
- Lysine metabolism: 11, 11
- Iron uptake and metabolism: 11, 11
- Xenobiotic tolerance: 11, 6
- Carbohydrate Metabolism: 10, 8
- Lipids: 10, 12
- Alternate Carbon and Nitrogen source, D Amino acids Metabolism: 9, 2
- Aromatic Compounds Degradation, Toluene Pathway: 9, 1
- Fructose and mannose metabolism: 9, 14
- Glutamate metabolism: 9, 21
- Central Metabolism: 8, 12
- Methylglyoxal Metabolism: 8, 18
- Fatty Acid Degradation: 8, 10
- Vitamins and Cofactor Biosynthesis: 8, 6
- Lipid Metabolism: 8, 7
- Phenylalanine, tyrosine and tryptophan biosynthesis: 8, 9
- Glycine, serine and threonine metabolism: 8, 15
- Secondary transporters: 8, 10
- Pyrimidine metabolism: 8, 7
- Phosphate and sulfur: 8, 3
- Anaplerotic Reactions: 8, 11
- Metabolite Repair: 8, 2
- Alternate Carbon, Levulinate Metabolism: 7, 2
- Lysine biosynthesis: 7, 5
- Nucleotides: 7, 7
- Energy Metabolism: 7, 15
- Fatty acid activation: 7, 6
- Aromatic Compounds Degradation, B Ketoadipate pathway: 6, 8
- Glyoxylate Metabolism: 6, 11
- Aromatic Compounds Degradation, Nicotinic acid pathway: 6, 3
- Heavy Metal Tolerance: 6, 3
- Aromatic Compound degradation: 6, 6
- Terpenoid backbone biosynthesis: 6, 4
- NAD Metabolism: 6, 7
- Polyprenyl Metabolism: 6, 4
- Aromatic Acid Breakdown: 5, 10
- Nucleotides and nucleic acids: 5, 5
- Propanoate metabolism: 5, 4
- Redox Metabolism: 5, 9
- Tryptophan metabolism: 5, 9
- Sulfur metabolism: 5, 5
- PEP-dependent transporter: 5, 15
- Membrane bioenergetics: 5, 16
- Glyoxylate and dicarboxylate metabolism: 5, 12
- Folate biosynthesis: 5, 5
- Pyrimidine catabolism: 5, 3
- Tyrosine metabolism: 5, 3
- Alternate Carbon and Nitrogen source, Nucleotide Metabolism: 4, 2
- Selenoamino acid metabolism: 4, 6
- Transport of unknown mechanism: 4, 1
- TCA cycle: 4, 8
- Glycerolipid metabolism: 4, 13
- Sterol Biosynthesis: 4, 1
- Fatty acid synthesis: 4, 7
- Xylan Metabolism: 4, 1
- Phenylalanine metabolism: 4, 8
- Glycolysis: 3, 2
- Riboflavin metabolism: 3, 7
- Phosphonate and phosphinate metabolism: 3, 1
- Thiamine metabolism: 3, 2
- Purine metabolism (De novo): 3, 4
- Vitamin B12 and protoheme metabolism: 3, 2
- Other Amino Acid Metabolism: 3, 4
- Nicotinate and nicotinamide metabolism: 3, 2
- Cell Envelope Biosynthesis, Cellulose Metabolism: 3, 5
- Lysine degradation: 3, 4
- Galactose metabolism: 3, 2
- One carbon pool by folate: 3, 5
- Oxidoreduction of electron transfer metabolites: 3, 5
- Alternate Carbon source: 3, 5
- Glutathione metabolism: 3, 4
- Respiratory chain: 3, 11
- Inorganic polyphosphates metabolism: 3, 2
- Channel-type facilitator: 3, 10
- Cell Wall/Membrane/Envelope Metabolism: 3, 3
- Inositol phosphate metabolism: 3, 3
- 1 2 Propanediol Catabolism: 2, 8
- Alternate Carbon: 2, 2
- Pantothenate and CoA biosynthesis: 2, 2
- Ubiquinone and other terpenoid-quinone biosynthesis: 2, 2
- Benzoate degradation: 2, 3
- penicillin breakdown: 2, 4
- Coenzymes and prosthetic groups: 2, 2
- Stickland Reaction: 2, 2
- beta-Alanine metabolism: 2, 2
- Alternate Carbon and Nitrogen source, Ectoine Metabolism: 2, 2
- ROS Detoxification: 2, 4
- Glycerolipid Synthesis: 2, 2
- Sulfite metabolism: 2, 4
- Aromatic Compounds Degradation, Phenylacetyl CoA Catabolom: 2, 1
- Phenylacetyl-CoA pathway: 2, 5
- Putative Transporters: 2, 2
- Glucan Metabolism: 2, 1
- Mannitol Metabolism: 2, 1
- Nitrite metabolism: 2, 2
- Biomass and maintenance functions: 2, 2
- Gluconeogenesis: 2, 4
- Vitamin B6 metabolism: 2, 3
- Aminosugar metabolism: 2, 3
- Alanine, aspartate and glutamate metabolism: 1, 2
- Urea cycle and metabolism of amino groups: 1, 1
- Cofactor and Prosthetic Group Biosynthesis, Thiamine Metabolism: 1, 0
- PHB byosynthesis: 1, 1
- Aminosugars metabolism: 1, 1
- Amino acid metabolism: Valine, Leucine and Isoleucine biosynthesis: 1, 3
- Alternate Carbon, Butanediol Metabolism: 1, 2
- Vitamins & Cofactor Biosynthesis: 1, 0
- IMP Biosynthesis: 1, 2
- Ubiquinone Biosynthesis: 1, 1
- Cofactor and Prosthetic Group Biosynthesis, Pantothenate and CoA Biosynthesis: 1, 1
- Urea cycle/amino group metabolism: 1, 1
- ARG transport: 1, 1
- Carbon metabolism: 1, 2
- UTP/CTP de novo Synthesis: 1, 1
- Alternate Carbon, Ascorbate and Aldarate Metabolism: 1, 1
- Methionine Salvage: 1, 0
- Methane metabolism: 1, 11
- Photosynthesis: 1, 2
- Cholesterol metabolism: 1, 3
- Calvin cycle/Pentose phosphate pathway: 1, 1
- Hydrogen production: 1, 2
- Teichoic acid biosynthesis: 1, 1
- Citrate cycle (TCA cycle): 1, 1
- Fatty acid elongation: 1, 7
- Laminarine Metabolism: 1, 1
- Membrane Metabolism: 1, 2
- Cofactor and Prosthetic Group Biosynthesis, Terpenoid backbone biosynthesis: 1, 1
- Inositol Metabolism: 1, 1
- Cofactor biosynthesis: Folate biosynthesis: 1, 1
- Other: 1, 0
- NO3 transport: 1, 2
- Porphyrin and chlorophyll metabolism: 1, 1
- Pyruvate metabolism/TCA Reactions: 1, 1
- Glyoxylate Biosynthesis: 1, 0
- Aromatic Compounds Degradation, Homogentisate pathway: 1, 0
- Phosphonate and phosphate metabolism: 1, 2
- CoA Biosynthesis: 1, 1
- Translation: 1, 2
- Raffinose Metabolism: 1, 1
- superoxide radicals degradation: 1, 1
- FUM transport: 1, 1
- Sulfur Cysteine and methionine metabolism: 1, 1
- UREA CYCLE: 1, 1

Biomass reaction Biomass reaction: 0.000223 10-Formyltetrahydrofolate + 0.513689 L-Alanine + 0.000223 S-Adenosyl-L-methionine + 0.295792 L-Arginine + 0.241055 L-Asparagine + 0.241055 L-Aspartate + 54.1248 ATP + 0.005205 Calcium + 0.005205 Chloride + 0.000576 Coenzyme A + 0.0001 Co2+ + 0.133508 CTP + 0.000709 Copper + 0.09158 L-Cysteine + 0.026166 DATP + 0.027017 DCTP + 0.027017 DGTP + 0.026166 DTTP + 0.000223 Flavin adenine dinucleotide oxidized + 0.006715 Fe2+ + 0.007808 Iron (Fe3+) + 0.26316 L-Glutamine + 0.26316 L-Glutamate + 0.612638 Glycine + 0.215096 GTP + 48.6015 H2O + 0.094738 L-Histidine + 0.290529 L-Isoleucine + 0.195193 Potassium + 0.450531 L-Leucine + 0.343161 L-Lysine + 0.153686 L-Methionine + 0.008675 Magnesium + 0.000223 5,10-Methylenetetrahydrofolate + 0.000691 Manganese + 0.0001 Menaquinol 8 + 0.001831 Nicotinamide adenine dinucleotide + 0.000447 Nicotinamide adenine dinucleotide phosphate + 0.185265 L-Phenylalanine + 0.221055 L-Proline + 0.000223 Pyridoxal 5'-phosphate + 0.000223 Riboflavin C17H20N4O6 + 0.215792 L-Serine + 0.004338 Sulfate + 0.000223 5,6,7,8-Tetrahydrofolate + 0.000223 Thiamine diphosphate + 0.253687 L-Threonine + 0.056843 L-Tryptophan + 0.137896 L-Tyrosine + 0.1 Undecaprenyl-diphospho-N-acetylmuramoyl-(N-acetylglucosamine)-L-ala-D-glu-meso-2,6-diaminopimeloyl-D-ala-D-ala + 0.144104 UTP + 0.423162 L-Valine + 0.000341 Zinc => 53.95 ADP + 53.95 H+ + 53.9457 Phosphate + 0.773903 Diphosphate